Tyrosine metabolism in Metapseudomonas resinovorans NBRC 106553
Subsystem of KBase model GCF_000412695.1, a genome-scale metabolic model of Metapseudomonas resinovorans NBRC 106553. It holds 8 reactions and 8 genes.
The model file names no subsystems; reactions are grouped by the subsystem or pathway that their identifiers have in BiGG, VMH, KEGG or MetaCyc, so a group may be only a fragment of its pathway.

1. rxn01203 (rxn01203_c0), EC 4.1.2.-
   2,4-Dihydroxyhept-2-enedioate → Pyruvate + 4-Oxobutanoate  (cytosol)
   Genes: PCA10_RS08065
   KEGG R01647

2. 3,4-Dihydroxyphenylacetate:oxygen 2,3-oxidoreductase (decyclizing) (rxn02366_c0), EC 1.13.11.15
   O2 + Homoprotocatechuate → H+ + 5-Carboxymethyl-2-hydroxymuconic semialdehyde  (cytosol)
   Genes: PCA10_RS08080
   KEGG R03303

3. 5-carboxymethyl-2-hydroxymuconic-semialdehyde:NAD+ oxidoreductase (rxn03055_c0), EC 1.1.1.312, 1.2.1.45, 1.2.1.60
   H2O + NAD + 5-Carboxymethyl-2-hydroxymuconic semialdehyde → NADH + 2 H+ + 5-Carboxymethyl-2-hydroxymuconate  (cytosol)
   Genes: PCA10_RS08085
   KEGG R04418

4. 5-Carboxymethyl-2-hydroxymuconate delta2,delta4-2-oxo,delta3-isomerase (rxn03040_c0), EC 5.3.3.10
   5-Carboxymethyl-2-hydroxymuconate ⇌ 5-Carboxy-2-oxohept-3-enedioate  (cytosol)
   Genes: PCA10_RS08075
   KEGG R04379

5. 5-Oxopent-3-ene-1,2,5-tricarboxylate carboxy-lyase (rxn03041_c0), EC 4.1.1.68
   H+ + 5-Carboxy-2-oxohept-3-enedioate → CO2 + 2-Hydroxyhepta-2,4-dienedioate  (cytosol)
   Genes: PCA10_RS08095 and PCA10_RS08090
   KEGG R04380

6. rxn02885 (rxn02885_c0), EC 5.3.2.M1, 5.3.3.-
   2-Hydroxyhepta-2,4-dienedioate → 2-Oxohept-3-enedioate  (cytosol)
   Genes: PCA10_RS08095 and PCA10_RS08090
   KEGG R04134

7. L-tyrosine carboxy-lyase (tyramine-forming) (rxn00529_c0), EC 4.1.1.25, 4.1.1.28
   H+ + L-Tyrosine → CO2 + Tyramine  (cytosol)
   Genes: PCA10_RS18410
   KEGG R00736

8. rxn02883 (rxn02883_c0), EC 4.2.1.-
   2,4-Dihydroxyhept-2-enedioate → H2O + 2-Oxohept-3-enedioate  (cytosol)
   Genes: PCA10_RS08070
   KEGG R04132

Genes: PCA10_RS08095, PCA10_RS08090, PCA10_RS08065, PCA10_RS08075, PCA10_RS08080, PCA10_RS08085, PCA10_RS18410, PCA10_RS08070